Path2Models BMID000000141162: Riboflavin metabolism
Organism: Pseudomonas aeruginosa (strain PA7)
14 reactions and 18 genes.
The model assigns no subsystems; reactions are grouped by the KEGG pathway of their KEGG reaction, so a group may be only a fragment of its pathway. Arrows are two-way because the pipeline did not curate directions.

1. ATP:FMN adenylyltransferase (MNXR55426_i), EC 2.7.7.2
   H(+) + ATP + flavin mononucleotide <=> diphosphate(3-) + FAD  (intracellular)
   Genes: PSPA7_5201 or MetaCyc_GHMY_5200_MONOMER

2. GTP 7,8-8,9-dihydrolase (diphosphate-forming) (MNXR2835_i), EC 3.5.4.25
   3 H2O + GTP <=> 2 H(+) + diphosphate(3-) + formate + 2,5-diamino-4-hydroxy-6-(5-phosphonatoribosylamino)pyrimidine(3-)  (intracellular)
   Genes: PSPA7_1047 or PSPA7_1054 or MetaCyc_GHMY_1054_MONOMER or MetaCyc_GHMY_6339_MONOMER

3. 2,5-Diamino-6-hydroxy-4-(5-phosphoribosylamino)-pyrimidine 2-aminohydrolase (MNXR1583_i), EC 3.5.4.26
   H(+) + H2O + 2,5-diamino-4-hydroxy-6-(5-phosphonatoribosylamino)pyrimidine(3-) <=> NH4(+) + 5-amino-6-(5-phospho-D-ribosylamino)uracil  (intracellular)
   Genes: PSPA7_1045 or MetaCyc_GHMY_1045_MONOMER

4. 5-amino-6-(5-phosphoribitylamino)uracil:NADP+ 1'-oxidoreductase (MNXR745_i), EC 1.1.1.193
   H(+) + 5-amino-6-(5-phospho-D-ribosylamino)uracil + NADPH <=> 5-amino-6-(5-phospho-D-ribitylamino)uracil + NADP(+)  (intracellular)
   Genes: PSPA7_1045 or MetaCyc_GHMY_1045_MONOMER

5. R07280 (MNXR4352_i), EC 3.1.3.-
   5-amino-6-(D-ribitylamino)uracil + phosphate <=> 5-amino-6-(5-phospho-D-ribitylamino)uracil + H2O  (intracellular)

6. FMNH2:NADP+ oxidoreductase (MNXR55424_i), EC 1.5.1.-, 1.5.1.29, 1.5.1.38, 1.5.1.39
   2 H(+) + flavin mononucleotide + NADPH <=> FMNH2 + NADP(+)  (intracellular)
   Genes: PSPA7_1681 or PSPA7_2905 or MetaCyc_GHMY_1681_MONOMER or MetaCyc_GHMY_2905_MONOMER

7. R09083 (MNXR18583_i), EC 1.14.99.40
   5,6-dimethylbenzimidazole + H2O + D-erythrose 4-phosphate(2-) <=> FMNH2 + dioxygen  (intracellular)
   Genes: PSPA7_4116

8. FMNH2:NAD+ oxidoreductase (MNXR55427_i), EC 1.5.1.-, 1.5.1.29, 1.5.1.39, 1.5.1.41, 1.5.1.42
   2 H(+) + NADH(2-) + flavin mononucleotide <=> FMNH2 + NAD(+)  (intracellular)
   Genes: PSPA7_1681 or PSPA7_2905

9. D-ribulose 5-phosphate formate-lyase (L-3,4-dihydroxybutan-2-one 4-phosphate-forming) (MNXR55201_i), EC 4.1.99.12
   H(+) + 1-deoxy-L-glycero-tetrulose 4-phosphate + formate <=> D-ribulose 5-phosphate(2-)  (intracellular)
   Genes: PSPA7_1047 or MetaCyc_GHMY_1047_MONOMER

10. ATP:riboflavin 5'-phosphotransferase (MNXR55877_i), EC 2.7.1.26
   H(+) + flavin mononucleotide + ADP <=> riboflavin + ATP  (intracellular)
   Genes: PSPA7_5201 or MetaCyc_GHMY_5200_MONOMER

11. 6,7-Dimethyl-8-(1-D-ribityl)lumazine:6,7-dimethyl-8-(1-D-ribityl)lumazine 2,3-butanediyltransferase (MNXR4584_i), EC 2.5.1.9
   H(+) + riboflavin + 5-amino-6-(D-ribitylamino)uracil <=> H(+) + 2 6,7-dimethyl-8-(1-D-ribityl)lumazine  (intracellular)
   Genes: PSPA7_1046 or MetaCyc_GHMY_1046_MONOMER

12. 5-amino-6-(D-ribitylamino)uracil butanedionetransferase (MNXR55878_i), EC 2.5.1.78, 2.5.1.9
   H(+) + 6,7-dimethyl-8-(1-D-ribityl)lumazine + 2 H2O + phosphate <=> H(+) + 1-deoxy-L-glycero-tetrulose 4-phosphate + 5-amino-6-(D-ribitylamino)uracil  (intracellular)
   Genes: PSPA7_1048 or MetaCyc_GHMY_1048_MONOMER

13. CTP:riboflavin 5'-phosphotransferase (MNXR57281_i), EC 2.7.1.161
   H(+) + CDP + flavin mononucleotide <=> riboflavin + CTP(3-)  (intracellular)
   Genes: PSPA7_5201

14. GTP 8,9-hydrolase (phosphate-forming) (MNXR57056_i), EC 3.5.4.29
   3 H2O + GTP <=> 2 H(+) + 2-amino-5-formylamino-6-(1-D-ribosylamino)pyrimidin-4(3H)-one 5'-phosphate + 2 phosphate  (intracellular)
   Genes: MetaCyc_GHMY_6339_MONOMER

Genes: PSPA7_1047, MetaCyc_GHMY_1047_MONOMER, PSPA7_5201, MetaCyc_GHMY_5200_MONOMER, PSPA7_1054, MetaCyc_GHMY_1054_MONOMER, MetaCyc_GHMY_6339_MONOMER, PSPA7_1045, MetaCyc_GHMY_1045_MONOMER, PSPA7_1048, MetaCyc_GHMY_1048_MONOMER, PSPA7_1046, MetaCyc_GHMY_1046_MONOMER, PSPA7_1681, PSPA7_2905, MetaCyc_GHMY_1681_MONOMER, MetaCyc_GHMY_2905_MONOMER, PSPA7_4116